# PRPP Biosynthesis (SMP0429576)

Organism: Campylobacter jejuni subsp. jejuni ICDCCJ07004
Category: Metabolite Pathway / Metabolic
Propagated by homology from SMP0000926

## Description
The biosynthesis of phosphoribosyl pyrophosphate begins as a product of the pentose phosphate and D-ribose 5-phosphate interaction. When catalyzed with a phosphopentomutase, the product is a ribose 1-phosphate. Ribose 1-phosphate can interact spontaneously with ATP resulting in a release of hydrogen ion, ADP and a ribose 1,5-biphosphate. Ribose 1,5-biphosphate is then phosphorylated through a ribose 1,5-bisphosphokinase resulting in the release of ADP and phosphoribosyl pyrophosphate. Phosphoribosyl pyrophosphate will then participate in the purine nucleotides de novo biosynthesis pathway. Alternatively pentose phosphate and D-ribose 5-phosphate's interaction can be phosphorylated through an ATP driven ribose-phosphate diphosphokinase resulting in a release of a hydrogen ion, an AMP and a phosphoribosyl pyrophosphate which will again participate in the purine nucleotides de novo biosynthesis pathway.